NM10 (wtscott31/megasphaera-mjr8396c-gem): L-threonine biosynthesis
Organism: an organism or community that the file does not name
3 reactions and 1 gene.

1. ATP:L-homoserine O-phosphotransferase (rxn01300_c0), EC 2.7.1.39
   ATP + L-Homoserine => H+ + ADP + O-Phospho-L-homoserine  (cytosol)

2. O-phospho-L-homoserine phosphate-lyase (adding water;L-threonine-forming) (rxn01069_c0), EC 4.2.3.1
   H2O + O-Phospho-L-homoserine <=> Phosphate + L-Threonine  (cytosol)
   Genes: APHY01000024_1_6

3. O-Phospho-4-hydroxy-L-threonine phospho-lyase (adding water) (rxn03446_c0), EC 4.2.3.1
   H2O + 4-(Phosphonooxy)-threonine <=> Phosphate + 4-Hydroxy-L-threonine  (cytosol)
   Genes: APHY01000024_1_6